One subsystem of AGORA2 Escherichia coli P0304777 14, a genome-scale metabolic model of Escherichia coli P0304777 14, version 2.01: 27 reactions and 28 genes.

- 3-hydroxycinnamic acid + H+ + NADH + O2 => 2,3-dihydroxicinnamic acid + H2O + NAD+ in the cytosol. 3-hydroxycinnamate hydroxylase (EC 1.14.13.-), encoded by ECP030477714_RS03265.
- 3-(3-hydroxy-phenyl)propionate + H+ + NADH + O2 => 3-(2,3-Dihydroxyphenyl)propanoate + H2O + NAD+ in the cytosol. 3-(3-hydroxy-phenyl)propionate hydroxylase (EC 1.14.13.-), encoded by ECP030477714_RS03265.
- trans-Cinnamate + H+ + NADH + O2 => cis-3-(3-carboxyethenyl)-3,5-cyclohexadiene-1,2-diol + NAD+ in the cytosol. Cinnamate dioxygenase (EC 1.14.12.19, 1.14.12.-), encoded by ECP030477714_RS15210 or ECP030477714_RS15215.
- cis-3-(3-carboxyethenyl)-3,5-cyclohexadiene-1,2-diol + NAD+ => 2,3-dihydroxicinnamic acid + H+ + NADH in the cytosol. 2,3-dihydroxycinnamate dehydrogenase (EC 1.3.1.87), encoded by ECP030477714_RS15225.
- D-Erythrose 4-phosphate + H2O + Phosphoenolpyruvate => 2-Dehydro-3-deoxy-D-arabino-heptonate 7-phosphate + phosphate in the cytosol. 3-deoxy-D-arabino-heptulosonate 7-phosphate synthetase (EC 4.1.2.15), encoded by unknown gene and (ECP030477714_RS15665 or ECP030477714_RS10520 or ECP030477714_RS04900) and unknown gene.
- 2-Dehydro-3-deoxy-D-arabino-heptonate 7-phosphate => 3-Dehydroquinate + phosphate in the cytosol. 3-dehydroquinate synthase (EC 4.2.3.4), encoded by ECP030477714_RS19785.
- 3-Dehydroquinate => 3-Dehydroshikimate + H2O in the cytosol. 3-dehydroquinate dehydratase, irreversible (EC 4.2.1.10), encoded by ECP030477714_RS10455.
- 3-Dehydroshikimate + H+ + NADPH <=> NADP+ + Shikimate in the cytosol. shikimate dehydrogenase (EC 1.1.1.25), encoded by ECP030477714_RS00855 or ECP030477714_RS10450.
- ATP + Shikimate => ADP + H+ + Shikimate 5-phosphate in the cytosol. shikimate kinase (EC 2.7.1.71), encoded by 1116175.3.3904_1.peg.
- Phosphoenolpyruvate + Shikimate 5-phosphate <=> 5-O-(1-Carboxyvinyl)-3-phosphoshikimate + phosphate in the cytosol. 3-phosphoshikimate 1-carboxyvinyltransferase (EC 2.5.1.19), encoded by 1116175.3.1192_6.peg.
- 5-O-(1-Carboxyvinyl)-3-phosphoshikimate => chorismate + phosphate in the cytosol. chorismate synthase (EC 4.2.3.5), encoded by 1116175.3.2759_9.peg.
- chorismate => Prephenate in the cytosol. chorismate mutase (EC 5.4.99.5), encoded by 1116175.3.3077_10_13.peg or 1116175.3.3078_10_23.peg.
- L-Arogenate + Oxaloacetate <=> L-aspartate + Prephenate in the cytosol. L-arogenate:2-oxoglutarate aminotransferase (EC 2.6.1.57), encoded by 1116175.3.1212_21.peg or 1116175.3.2435_20.peg or 1116175.3.4676_16.peg or 1116175.3.5013_21.peg.
- H+ + Prephenate => CO2 + H2O + keto-phenylpyruvate in the cytosol. prephenate dehydratase (EC 4.2.1.51), encoded by 1116175.3.3077_10_13.peg.
- 2-Oxoglutarate + L-phenylalanine <=> L-glutamate + keto-phenylpyruvate in the cytosol. Phenylalanine Transaminase (EC 2.6.1.1, 2.6.1.42, 2.6.1.5, 2.6.1.57, 2.6.1.58, 2.6.1.9), encoded by 1116175.3.1212_21.peg or 1116175.3.2435_20.peg or 1116175.3.4676_16.peg or 1116175.3.5013_21.peg.
- O2 + keto-phenylpyruvate => 2-Hydroxyphenylacetate + CO2 in the cytosol. Phenylpyruvate:Oxygen Oxidoreductase (Hydroxylating, Decarboxylating) (EC 1.13.11.27), encoded by ECP030477714_RS24440.
- H2O + 2-Hydroxy-6-oxonona-2,4-diene-1,9-dioate => H+ + 2-Oxopent-4-enoate + Succinate in the cytosol. 2-hydroxy-6-ketonona-2,4-dienedioic acid hydrolase (EC 3.7.1.-), encoded by ECP030477714_RS03275.
- H2O + 2-Oxopent-4-enoate => 4-Hydroxy-2-oxopentanoate in the cytosol. 2-oxopent-4-enoate hydratase (EC 4.2.1.80), encoded by ECP030477714_RS03280.
- 4-Hydroxy-2-oxopentanoate => Acetaldehyde + Pyruvate in the cytosol. 4-hydroxy-2-oxopentanoate aldolase (EC 4.1.3.39), encoded by ECP030477714_RS03290.
- H2O + 2-hydroxy-6-ketononatrienedioate => Fumarate + H+ + 2-Oxopent-4-enoate in the cytosol. 2-hydroxy-6-ketononotrienedioate hydrolase (EC 3.7.1.14), encoded by ECP030477714_RS03275.
- H+ + Melilotate + NADH + O2 => 3-(2,3-Dihydroxyphenyl)propanoate + H2O + NAD+ in the cytosol. Melilotate 3-monooxygenase (EC 1.14.13.4), encoded by ECP030477714_RS03265.
- H+ + NADH + O2 + Phenylpropanoate => cis-3-(3-carboxyethyl)-3,5-cyclohexadiene-1,2-diol + NAD+ in the cytosol. Phenylpropanoate Dioxygenase (EC 1.14.12.19), encoded by ECP030477714_RS15210 or ECP030477714_RS15215 or (ECP030477714_RS15230 and ECP030477714_RS15220).
- cis-3-(3-carboxyethyl)-3,5-cyclohexadiene-1,2-diol + NAD+ => 3-(2,3-Dihydroxyphenyl)propanoate + H+ + NADH in the cytosol. 2,3-dihydroxyphenylpropionate dehydrogenase (EC 1.3.1.87), encoded by ECP030477714_RS15225.
- H2O + NAD+ + phenylacetaldehyde => 2 H+ + NADH + phenylacetate in the cytosol. Phenylacetaldehyde:NAD+ Oxidoreductase Phenylalanine Metabolism Styrene Degradation (EC 1.2.1.5), encoded by ECP030477714_RS08785.
- ATP + CoA + phenylacetate => AMP + phenylacetyl-CoA(4-) + Diphosphate in the cytosol. Phenylacetate Coenzyme A Ligase (EC 6.2.1.30), encoded by ECP030477714_RS08850.
- H2O + O2 + phenylacetyl-CoA(4-) => cis-dihydrodiol derivative of phenylacetyl-CoA in the cytosol. predicted multicomponent oxygenase/reductase subunit for phenylacetic acid degradation (EC 1.14.13.149), no gene assigned.
- CoA + cis-dihydrodiol derivative of phenylacetyl-CoA + H2O => Acetyl-CoA + 3-hydroxyadipyl-CoA in the cytosol. Beta-ketoadipyl-CoA thiolase (EC 2.3.1.16), no gene assigned.

Genes: ECP030477714_RS03265, 1116175.3.3077_10_13.peg, 1116175.3.3078_10_23.peg, 1116175.3.2759_9.peg, ECP030477714_RS15210, ECP030477714_RS15215, ECP030477714_RS15665, ECP030477714_RS10520, ECP030477714_RS04900, ECP030477714_RS15225, ECP030477714_RS19785, ECP030477714_RS10455, ECP030477714_RS03275, ECP030477714_RS03290, 1116175.3.1212_21.peg, 1116175.3.2435_20.peg, 1116175.3.4676_16.peg, 1116175.3.5013_21.peg, ECP030477714_RS03280, ECP030477714_RS08850, ECP030477714_RS24440, ECP030477714_RS15230, ECP030477714_RS15220, 1116175.3.1192_6.peg, ECP030477714_RS00855, ECP030477714_RS10450, 1116175.3.3904_1.peg, ECP030477714_RS08785

Subsystem: Phenylalanine metabolism